Model Exported from COBRA Toolbox (emilpaulitz/PCM): MetaCyc:allantoin degradation to ureidoglycolate II (ammonia producing)
Organism: an organism or community that the file does not name
3 reactions and 5 genes.

1. (S)-allantoin amidohydrolase (R02425), EC 3.5.2.5
   H2O, water + (S)-Allantoin -> Allantoate  (chloroplast)
   Genes: Potri.004G041800 or Potri.011G051100
   Note: Evidence and GPR from Uniprot or BRENDA

2. allantoate amidinohydrolase (decarboxylating) (R02423), EC 3.5.3.9
   H2O, water + H+, proton + Allantoate -> CO2, carbon dioxide + Ammonia + (S)-Ureidoglycine  (chloroplast)
   Genes: Potri.001G160100
   Note: Evidence and GPR from Uniprot or BRENDA

3. ureidoglycine aminohydrolase; (R05554), EC 3.5.3.26
   H2O, water + H+, proton + (S)-Ureidoglycine -> Ammonia + (S)-Ureidoglycolate  (chloroplast)
   Genes: Potri.001G150800 or Potri.003G083600
   Note: Evidence and GPR from Uniprot or BRENDA

Genes: Potri.004G041800, Potri.011G051100, Potri.001G160100, Potri.001G150800, Potri.003G083600